iCN718 strain model 470.1738: Extracellular exchange
Organism: Acinetobacter baumannii strain 470.1738
119 reactions.

Boundary reactions, extracellular space, both ways: CO2; Sodium; Nitrite; O2; H+; Maltose C12H22O11; D-Fructose; D-Glucose; D Gluconate C6H11O7; D-Mannitol; N-Acetyl-D-glucosamine; Sucrose C12H22O11; Trehalose; D-Glycerate 2-phosphate; 3-Phospho-D-glycerate; Acetate; 2-Oxoglutarate; Citrate; Formate; Fumarate; Succinate; Isocitrate; L-Malate; Glycolate C2H3O3; Nitrate; Phosphate; Sulfate; L-Alanine; L-Arginine; L-Asparagine; L-Aspartate; L-Cysteine; D-Alanine; D-Glutamate; L-Glutamine; L-Glutamate; Glycine; L-Histidine; L-Isoleucine; L-Leucine; L-Lysine; L-Methionine; L-Phenylalanine; L-Proline; L-Serine; L-Threonine; L-Tryptophan; L-Tyrosine; L-Valine; D-Serine; Ornithine; Putrescine; Spermidine; Urea CH4N2O; Choline C5H14NO; Adenosine; Cytidine; Deoxyadenosine; Deoxycytidine; Deoxyguanosine; Thymidine C10H14N2O5; Deoxyuridine; Guanosine; Uridine; Cytosine; Xanthine; Uracil; Taurine C2H7NO3S; Ethanolamine; Glycine betaine; Benzoate; Ammonium; Chloride; Magnesium; H2O; L-Arabinose; D-Glucarate; D-Galactose; D-Mannose; Galactitol; D-Sorbitol; Glycerol; L-Fucose; D-Gluconate; Glycerol 3-phosphate; D-Xylose; L-Lactate; D-Glucose 6-phosphate; D-Ribose; L-Rhamnose; Melibiose C12H22O11; D-Aspartate; D-Glucosamine; 1,3-Propanediol; 2-Oxobutanoate; L-tartrate; D-Glucose 1-phosphate; D-Fructose 6-phosphate; Beta Methylglucoside C7H14O6; Ribitol; Maltotriose C18H32O16; Myo-Inositol; Propionate (n-C3:0); D-Galactarate; Glyoxylate; Inosine; Gly glu L C7H11N2O5; Acetoacetate; N-Acetyl-D-mannosamine; D-Malate; 4 Hydroxyphenylacetic acid C8H8O3; 3 Hydroxyphenylacetic acid C8H8O3; Tyramine; D-Allose; L-Lyxose; Pyruvate; D-Galacturonate; Phenethylamine; Lactose C12H22O11.